SRR9220455.asm1 (Gibbons-Lab/2021_microbiome_course_data): Propanoate metabolism
Organism: an organism or community that the file does not name
5 reactions and 4 genes.
The model file names no subsystems; reactions are grouped by the subsystem or pathway that their identifiers have in BiGG, VMH, KEGG or MetaCyc, so a group may be only a fragment of its pathway.

1. Acetyl-CoA synthase (propionate), EC 6.2.1.17
   ATP + CoA + Propionate (n-C3:0) -> AMP + Propanoyl-CoA + Diphosphate  (cytosol)
   Genes: k141_109_51 or k141_33_64 or k141_89_213
   MetaNetX MNXR95222

2. PACPT_1
   CoA + Propionyladenylate <-> AMP + Propanoyl-CoA  (cytosol)
   Genes: k141_33_64

3. Propionyl-CoA carboxylase, EC 6.4.1.3
   ATP + Bicarbonate + Propanoyl-CoA -> ADP + H+ + (S)-Methylmalonyl-CoA + Phosphate  (cytosol)
   Genes: k141_102_66
   Rhea 23720, 23721; KEGG R01859; MetaNetX MNXR103100

4. APAT_1
   ATP + Propionate (n-C3:0) <-> Propionyladenylate + Diphosphate  (cytosol)
   Genes: k141_33_64

5. (S)-Methylmalonate semialdehyde:NAD+ oxidoreductase (CoA-propanoylating), EC 1.2.1.27
   CoA + (S)-Methylmalonate semialdehyde + NAD+ -> CO2 + NADH + Propanoyl-CoA  (cytosol)
   Rhea 31047, 31048; KEGG R00935; MetaNetX MNXR101666

Genes: k141_109_51, k141_33_64, k141_89_213, k141_102_66